Folate metabolism in Escherichia coli D9
Subsystem of AGORA2 Escherichia coli D9, a genome-scale metabolic model of Escherichia coli D9, version 2.01. It holds 21 reactions and 16 genes.

- chorismate + L-glutamine → 4-amino-4-deoxychorismate + L-glutamate in the cytosol. 4-amino-4-deoxychorismate synthase (EC 2.6.1.85), encoded by SSJG_RS04925 or SSJG_RS15620 or SSJG_RS17950.
- 4-amino-4-deoxychorismate → 4-Aminobenzoate + H+ + Pyruvate in the cytosol. 4-aminobenzoate synthase (EC 4.1.3.38), encoded by SSJG_RS14855.
- 2-Amino-4-hydroxy-6-hydroxymethyl-7,8-dihydropteridine + 4-Aminobenzoate → Dihydropteroate + H2O in the cytosol. dihydropteroate synthase (EC 2.5.1.15), encoded by SSJG_RS13615.
- ATP + Dihydropteroate + L-glutamate → ADP + 7,8-Dihydrofolate + H+ + phosphate in the cytosol. dihydrofolate synthase (EC 6.3.2.12), encoded by SSJG_RS20325 and SSJG_RS20325.
- 7,8-Dihydrofolate + NADP+ ⇌ Folate + NADPH in the cytosol. dihydrofolate reductase (EC 1.5.1.3), encoded by SSJG_RS16965 or SSJG_RS0122800.
- 7,8-Dihydrofolate + H+ + NADPH ⇌ NADP+ + 5,6,7,8-Tetrahydrofolate in the cytosol. Dihydrofolate Reductase (EC 1.5.1.3), encoded by SSJG_RS16965 or SSJG_RS0122800.
- ATP + L-glutamate + 5,6,7,8-Tetrahydrofolate → ADP + H+ + phosphate + Tetrahydrofolyl-[Glu](2) in the cytosol. TetrahydrofolateL-glutamate gamma-ligase (ADP-forming) (EC 6.3.2.17), encoded by SSJG_RS20325 and SSJG_RS20325.
- 2-Amino-4-hydroxy-6-hydroxymethyl-7,8-dihydropteridine diphosphate + 4-Aminobenzoate → Dihydropteroate + Diphosphate in the cytosol. dihydropteroate synthase (EC 2.5.1.15), encoded by SSJG_RS13615.
- 10-Formyltetrahydrofolate + ATP + 4 L-glutamate → 10-formyltetrahydrofolate-[Glu](5) + ADP + 3 H2O + H+ + phosphate in the cytosol. Folylpolyglutamate Synthetase (10Fthf) (EC 6.3.2.17), encoded by SSJG_RS20325 and SSJG_RS20325.
- 7,8-dihydroneopterin 3-triphosphate(4-) + 3 H2O → Dihydroneopterin + 2 H+ + 3 phosphate in the cytosol. alkaline phosphatase (Dihydroneopterin) (EC 3.1.3.1), encoded by SSJG_RS06665.
- Dihydroneopterin → 2-Amino-4-hydroxy-6-hydroxymethyl-7,8-dihydropteridine + glycolaldehyde in the cytosol. dihydroneopterin aldolase (EC 4.1.2.25), encoded by SSJG_RS13005.
- 2-Amino-4-hydroxy-6-hydroxymethyl-7,8-dihydropteridine + ATP → 2-Amino-4-hydroxy-6-hydroxymethyl-7,8-dihydropteridine diphosphate + AMP + H+ in the cytosol. 2-amino-4-hydroxy-6-hydroxymethyldihydropteridine diphosphokinase (EC 2.7.6.3), encoded by SSJG_RS08315.
- 5-formyltetrahydrofolate(2-) + ATP → ADP + 5,10-Methenyltetrahydrofolate + phosphate in the cytosol. 5-Formethyltetrahydrofolate Cyclo-Ligase (EC 6.3.3.2), encoded by SSJG_RS11760.
- H2O + 5,10-Methenyltetrahydrofolate ⇌ 10-Formyltetrahydrofolate + H+ in the cytosol. Methenyltetrahydrofolate Cyclohydrolase (EC 3.5.4.9), encoded by SSJG_RS05960 and SSJG_RS05960.
- 10-Formyltetrahydrofolate + H2O → Formate + H+ + 5,6,7,8-Tetrahydrofolate in the cytosol. formyltetrahydrofolate deformylase (EC 3.5.1.10), encoded by SSJG_RS15475.
- 5,10-Methylenetetrahydrofolate + NADP+ ⇌ 5,10-Methenyltetrahydrofolate + NADPH in the cytosol. Methylenetetrahydrofolate Dehydrogenase (NADP) (EC 1.5.1.5), encoded by SSJG_RS05960 and SSJG_RS05960.
- 5-Methyltetrahydrofolate + NADP+ ⇌ 2 H+ + 5,10-Methylenetetrahydrofolate + NADPH in the cytosol. methylenetetrahydrofolate reductase NADPH2 (EC 1.5.1.20), encoded by SSJG_RS00390.
- GTP + H2O → Formamidopyrimidine nucleoside triphosphate in the cytosol. GTP 7, 8-8, 9-Dihydrolase (EC 3.5.4.16), encoded by SSJG_RS19585.
- Formamidopyrimidine nucleoside triphosphate + H2O → 2,5-Diaminopyrimidine nucleoside triphosphate + Formate + H+ in the cytosol. Formamidopyrimidine Nucleoside Triphosphate 7, 8-8, 9-Dihydrolase (EC 3.5.4.16), encoded by SSJG_RS19585.
- 2,5-Diaminopyrimidine nucleoside triphosphate → 2,5-Diamino-6-(5-triphosphoryl-3,4-trihydroxy-2-oxopentyl)- amino-4-oxopyrimidine in the cytosol. GTP 7, 8-8, 9-Dihydrolase (EC 3.5.4.16), encoded by SSJG_RS19585.
- 7,8-dihydroneopterin 3-triphosphate(4-) + H2O → 2,5-Diamino-6-(5-triphosphoryl-3,4-trihydroxy-2-oxopentyl)- amino-4-oxopyrimidine in the cytosol. 2-Amino-4-Hydroxy-6- (Erythro-1, 2, 3-Trihydroxypropyl) Dihydropteridine Triphosphate 7, 8-8, 9-Dihydrolase (EC 3.5.4.16), encoded by SSJG_RS19585.